Cardiolipin Biosynthesis CL(10:0/14:0/i-14:0/a-21:0) (SMP0177671, PW179363)

Organism: Homo sapiens
Category: Metabolic

Description:
Cardiolipin (CL) is an important component of the inner mitochondrial membrane where it constitutes about 20% of the total lipid composition. It is essential for the optimal function of numerous enzymes that are involved in mitochondrial energy metabolism (Wikipedia). Cardiolipin biosynthesis occurs mainly in the mitochondria, but there also exists an alternative synthesis route for CDP-diacylglycerol that takes place in the endoplasmic reticulum. This second route may supplement this pathway. All membrane-localized enzymes are coloured dark green in the image. First, dihydroxyacetone phosphate (or glycerone phosphate) from glycolysis is used by the cytosolic enzyme glycerol-3-phosphate dehydrogenase [NAD(+)] to synthesize sn-glycerol 3-phosphate. Second, the mitochondrial outer membrane enzyme glycerol-3-phosphate acyltransferase esterifies an acyl-group to the sn-1 position of sn-glycerol 3-phosphate to form 1-acyl-sn-glycerol 3-phosphate (lysophosphatidic acid or LPA). Third, the enzyme 1-acyl-sn-glycerol-3-phosphate acyltransferase converts LPA into phosphatidic acid (PA or 1,2-diacyl-sn-glycerol 3-phosphate) by esterifying an acyl-group to the sn-2 position of the glycerol backbone. PA is then transferred to the inner mitochondrial membrane to continue cardiolipin synthesis. Fourth, magnesium-dependent phosphatidate cytidylyltransferase catalyzes the conversion of PA into CDP-diacylglycerol. Fifth, CDP-diacylglycerol--glycerol-3-phosphate 3-phosphatidyltransferase synthesizes phosphatidylglycerophosphate (PGP). Sixth, phosphatidylglycerophosphatase and protein-tyrosine phosphatase dephosphorylates PGP to form phosphatidylglycerol (PG). Last, cardiolipin synthase catalyzes the synthesis of cardiolipin by transferring a phosphatidyl group from a second CDP-diacylglycerol to PG. It requires a divalent metal cation cofactor.

Reactions among these elements:
1. Dihydroxyacetone phosphate + NADH => Glycerol 3-phosphate + NAD; enzyme: Glycerol-3-phosphate dehydrogenase [NAD(+)], cytoplasmic (GPD1)
2. Decanoyl-CoA + Glycerol 3-phosphate => Coenzyme A + LysoPA(10:0/0:0); enzyme: Glycerol-3-phosphate acyltransferase (GPAM), glycerol-3-phosphate acyltransferase
3. LysoPA(10:0/0:0) + Tetradecanoyl-CoA  => Coenzyme A + PA(10:0/14:0); enzyme: 1-Acyl-sn-glycerol-3-phosphate acyltransferase epsilon

Proteins:
Glycerol-3-phosphate dehydrogenase [NAD(+)], cytoplasmic (GPD1, P21695); 1-Acyl-sn-glycerol-3-phosphate acyltransferase epsilon (AGPAT5, Q9NUQ2); Phosphatidate cytidylyltransferase 2 (CDS2, O95674); CDP-diacylglycerol--glycerol-3-phosphate 3-phosphatidyltransferase, mitochondrial (PGS1, Q32NB8); Phosphatidylglycerophosphatase and protein-tyrosine phosphatase 1 (PTPMT1, Q8WUK0); Cardiolipin synthase (CRLS1, Q9UJA2); Glycerol-3-phosphate acyltransferase

Genes in the diagram:
GPAM

Metabolites:
CDP-DG(10:0/14:0); CDP-DG(i-14:0/a-21:0); Coenzyme A; Cytidine monophosphate; Cytidine triphosphate; Decanoyl-CoA; Dihydroxyacetone phosphate; Glycerol 3-phosphate; Hydrogen Ion; LysoPA(10:0/0:0); NAD; NADH; PA(10:0/14:0); PG(16:0/16:0); PGP(10:0/14:0); Phosphate; Pyrophosphate; Tetradecanoyl-CoA ; Water

References:
PMID 16678169, PMID 21173190, PMID 22409430, PMID 18238778, PMID 24549054, PMID 7772607, PMID 14702039, PMID 17974005